Arginine and proline metabolism in Flavonifractor sp. An10 (metagenomic species pangenome msp_0276)
Subsystem of Gut microbiome atlas model msp_0276, a genome-scale metabolic model of Flavonifractor sp. An10 (metagenomic species pangenome msp_0276). It holds 22 reactions.
The model file names no subsystems; reactions are grouped by the subsystem or pathway that their identifiers have in BiGG, VMH, KEGG or MetaCyc, so a group may be only a fragment of its pathway.

1. L-Arginine carboxy-lyase, EC 4.1.1.19
   L-Arginine + H+ -> CO2 + Agmatine  (cytosol)

2. Agmatine amidinohydrolase, EC 3.5.3.11
   H2O + Agmatine -> Urea + Putrescine  (cytosol)

3. Agmatine iminohydrolase, EC 3.5.3.12
   H2O + Agmatine -> NH3 + N-Carbamoylputrescine  (cytosol)

4. N-Carbamoylputrescine amidohydrolase, EC 3.5.1.53
   H2O + 2 H+ + N-Carbamoylputrescine -> CO2 + NH3 + Putrescine  (cytosol)

5. N2-Acetyl-L-ornithine amidohydrolase, EC 3.5.1.14, 3.5.1.16
   H2O + N-Acetylornithine -> Acetate + Ornithine  (cytosol)

6. Carbamoyl-phosphate:L-ornithine carbamoyltransferase, EC 2.1.3.3
   Ornithine + Carbamoylphosphate -> Phosphate + 2 H+ + Citrulline  (cytosol)

7. N2-Acetyl-L-ornithine:L-glutamate N-acetyltransferase, EC 2.3.1.35
   L-Glutamate + N-Acetylornithine <-> Ornithine + N-Acetyl-L-glutamate  (cytosol)

8. ATP:N-acetyl-L-glutamate 5-phosphotransferase, EC 2.7.2.8
   ATP + H+ + N-Acetyl-L-glutamate <-> ADP + n-acetylglutamyl-phosphate  (cytosol)

9. N-Acetyl-L-glutamate-5-semialdehyde:NADP+ 5-oxidoreductase, EC 1.2.1.38
   NADP + Phosphate + 2-Acetamido-5-oxopentanoate <-> NADPH + n-acetylglutamyl-phosphate  (cytosol)

10. L-Proline:NAD+ 5-oxidoreductase, EC 1.5.1.2
   NAD + L-Proline <-> NADH + H+ + 1-Pyrroline-5-carboxylate  (cytosol)

11. L-Proline:NADP+ 5-oxidoreductase, EC 1.5.1.2
   NADP + L-Proline <-> NADPH + H+ + 1-Pyrroline-5-carboxylate  (cytosol)

12. Creatinine amidohydrolase, EC 3.5.2.10
   H2O + Creatinine -> Creatine  (cytosol)

13. N2-Acetyl-L-ornithine:2-oxoglutarate aminotransferase, EC 2.6.1.11
   2-Oxoglutarate + N-Acetylornithine <-> L-Glutamate + 2-Acetamido-5-oxopentanoate  (cytosol)

14. ATP:L-glutamate 5-phosphotransferase, EC 2.7.2.11
   ATP + L-Glutamate + H+ <-> ADP + L-Glutamyl 5-phosphate  (cytosol)

15. L-Glutamate-5-semialdehyde:NADP+ 5-oxidoreductase (phosphorylationg), EC 1.2.1.41
   NADP + Phosphate + L-Glutamate5-semialdehyde <-> NADPH + L-Glutamyl 5-phosphate  (cytosol)

16. Acetyl-CoA:L-glutamate N-acetyltransferase, EC 2.3.1.1
   Acetyl-CoA + L-Glutamate -> CoA + H+ + N-Acetyl-L-glutamate  (cytosol)

17. 4-Guanidinobutanamide amidohydrolase, EC 3.5.1.4
   H2O + 4-Guanidinobutanamide -> NH3 + 4-Guanidinobutanoate  (cytosol)

18. N-Methylimidazolidine-2,4-dione amidohydrolase (ATP-hydrolysing), EC 3.5.2.14
   2 H2O + ATP + N-Methylhydantoin -> ADP + Phosphate + 2 H+ + N-Carbamoylsarcosine  (cytosol)

19. trans-4-Hydroxy-L-proline:NAD+ 5-oxidoreductase, EC 1.5.1.2, 1.5.1.12
   NAD + trans-4-Hydroxy-L-proline <-> NADH + H+ + 3-Hydroxy-L-1-pyrroline-5-carboxylate  (cytosol)

20. trans-4-Hydroxy-L-proline:NADP+ 5-oxidoreductase, EC 1.5.1.2, 1.5.1.12
   NADP + trans-4-Hydroxy-L-proline <-> NADPH + H+ + 3-Hydroxy-L-1-pyrroline-5-carboxylate  (cytosol)

21. D-Aspartate:2-oxoglutarate aminotransferase, EC 2.6.1.21
   D-Aspartate + 4-Hydroxy-2-oxoglutarate <-> Oxaloacetate + 4-Hydroxy-L-glutamate  (cytosol)

22. carbamoyl-phosphate:N2-acetyl-L-ornithine carbamoyltransferase, EC 2.1.3.9
   Carbamoylphosphate + N-Acetylornithine -> Phosphate + 2 H+ + N-Acetyl-L-citrulline  (cytosol)